A KEGG organism pathway
Organism: Ligilactobacillus saerimneri (Prokaryotes > Bacteria > Bacilli > Ligilactobacillus) (part 2 of 3)
The steps and any description are KEGG's general ones. This genome's genes are matched to them by orthology.

Further reactions
  (3R)-3-Hydroxybutanoyl-[acyl-carrier protein] <=> But-2-enoyl-[acyl-carrier protein]. (3R)-3-Hydroxybutanoyl-[acyl-carrier protein] <=> But-2-enoyl-[acyl-carrier protein] + H2O (R04428, EC 4.2.1.59). Catalysed by 3-hydroxyacyl-[acyl-carrier-protein] dehydratase: fabZ.
  But-2-enoyl-[acyl-carrier protein] <=> Butyryl-[acp]. Butyryl-[acp] + NAD+ <=> But-2-enoyl-[acyl-carrier protein] + NADH + H+ (R04429, EC 1.3.1.9). Catalysed by enoyl-[acyl-carrier protein] reductase I: fabI.
  But-2-enoyl-[acyl-carrier protein] <=> Butyryl-[acp]. Butyryl-[acp] + NADP+ <=> But-2-enoyl-[acyl-carrier protein] + NADPH + H+ (R04430, EC 1.3.1.10). Catalysed by enoyl-[acyl-carrier protein] reductase I: fabI.
  3-Oxohexanoyl-[acp] <=> (3R)-3-Hydroxyhexanoyl-[acyl-carrier protein]. (3R)-3-Hydroxyhexanoyl-[acyl-carrier protein] + NADP+ <=> 3-Oxohexanoyl-[acp] + NADPH + H+ (R04953, EC 1.1.1.100). Catalysed by 3-oxoacyl-[acyl-carrier protein] reductase: GTO87_06320, fabG.
  (3R)-3-Hydroxyhexanoyl-[acyl-carrier protein] <=> trans-Hex-2-enoyl-[acp]. (3R)-3-Hydroxyhexanoyl-[acyl-carrier protein] <=> trans-Hex-2-enoyl-[acp] + H2O (R04954, EC 4.2.1.59). Catalysed by 3-hydroxyacyl-[acyl-carrier-protein] dehydratase: fabZ.
  trans-Hex-2-enoyl-[acp] <=> Hexanoyl-[acp]. Hexanoyl-[acp] + NAD+ <=> trans-Hex-2-enoyl-[acp] + NADH + H+ (R04955, EC 1.3.1.9). Catalysed by enoyl-[acyl-carrier protein] reductase I: fabI.
  trans-Hex-2-enoyl-[acp] <=> Hexanoyl-[acp]. Hexanoyl-[acp] + NADP+ <=> trans-Hex-2-enoyl-[acp] + NADPH + H+ (R04956, EC 1.3.1.10). Catalysed by enoyl-[acyl-carrier protein] reductase I: fabI.
  3-Oxooctanoyl-[acp] <=> (3R)-3-Hydroxyoctanoyl-[acyl-carrier protein]. (3R)-3-Hydroxyoctanoyl-[acyl-carrier protein] + NADP+ <=> 3-Oxooctanoyl-[acp] + NADPH + H+ (R04536, EC 1.1.1.100). Catalysed by 3-oxoacyl-[acyl-carrier protein] reductase: GTO87_06320, fabG.
  (3R)-3-Hydroxyoctanoyl-[acyl-carrier protein] <=> trans-Oct-2-enoyl-[acp]. (3R)-3-Hydroxyoctanoyl-[acyl-carrier protein] <=> trans-Oct-2-enoyl-[acp] + H2O (R04537, EC 4.2.1.59). Catalysed by 3-hydroxyacyl-[acyl-carrier-protein] dehydratase: fabZ.
  trans-Oct-2-enoyl-[acp] <=> Octanoyl-[acp]. Octanoyl-[acp] + NAD+ <=> trans-Oct-2-enoyl-[acp] + NADH + H+ (R04958, EC 1.3.1.9). Catalysed by enoyl-[acyl-carrier protein] reductase I: fabI.
  trans-Oct-2-enoyl-[acp] <=> Octanoyl-[acp]. Octanoyl-[acp] + NADP+ <=> trans-Oct-2-enoyl-[acp] + NADPH + H+ (R04959, EC 1.3.1.10). Catalysed by enoyl-[acyl-carrier protein] reductase I: fabI.
  3-Oxodecanoyl-[acp] <=> (3R)-3-Hydroxydecanoyl-[acyl-carrier protein]. (3R)-3-Hydroxydecanoyl-[acyl-carrier protein] + NADP+ <=> 3-Oxodecanoyl-[acp] + NADPH (R04534, EC 1.1.1.100). Catalysed by 3-oxoacyl-[acyl-carrier protein] reductase: GTO87_06320, fabG.
  (3R)-3-Hydroxydecanoyl-[acyl-carrier protein] <=> trans-Dec-2-enoyl-[acp]. (3R)-3-Hydroxydecanoyl-[acyl-carrier protein] <=> trans-Dec-2-enoyl-[acp] + H2O (R04535, EC 4.2.1.59). Catalysed by 3-hydroxyacyl-[acyl-carrier-protein] dehydratase: fabZ.
  trans-Dec-2-enoyl-[acp] <=> Decanoyl-[acp]. Decanoyl-[acp] + NAD+ <=> trans-Dec-2-enoyl-[acp] + NADH + H+ (R04961, EC 1.3.1.9). Catalysed by enoyl-[acyl-carrier protein] reductase I: fabI.
  trans-Dec-2-enoyl-[acp] <=> Decanoyl-[acp]. Decanoyl-[acp] + NADP+ <=> trans-Dec-2-enoyl-[acp] + NADPH + H+ (R04962, EC 1.3.1.10). Catalysed by enoyl-[acyl-carrier protein] reductase I: fabI.
  3-Oxododecanoyl-[acp] <=> (3R)-3-Hydroxydodecanoyl-[acyl-carrier protein]. (3R)-3-Hydroxydodecanoyl-[acyl-carrier protein] + NADP+ <=> 3-Oxododecanoyl-[acp] + NADPH + H+ (R04964, EC 1.1.1.100). Catalysed by 3-oxoacyl-[acyl-carrier protein] reductase: GTO87_06320, fabG.
  (3R)-3-Hydroxydodecanoyl-[acyl-carrier protein] <=> trans-Dodec-2-enoyl-[acp]. (3R)-3-Hydroxydodecanoyl-[acyl-carrier protein] <=> trans-Dodec-2-enoyl-[acp] + H2O (R04965, EC 4.2.1.59). Catalysed by 3-hydroxyacyl-[acyl-carrier-protein] dehydratase: fabZ.
  trans-Dodec-2-enoyl-[acp] <=> Dodecanoyl-[acyl-carrier protein]. Dodecanoyl-[acyl-carrier protein] + NAD+ <=> trans-Dodec-2-enoyl-[acp] + NADH + H+ (R04724, EC 1.3.1.9). Catalysed by enoyl-[acyl-carrier protein] reductase I: fabI.
  trans-Dodec-2-enoyl-[acp] <=> Dodecanoyl-[acyl-carrier protein]. Dodecanoyl-[acyl-carrier protein] + NADP+ <=> trans-Dodec-2-enoyl-[acp] + NADPH + H+ (R04725, EC 1.3.1.10). Catalysed by enoyl-[acyl-carrier protein] reductase I: fabI.
  3-Oxotetradecanoyl-[acp] <=> (3R)-3-Hydroxytetradecanoyl-[acyl-carrier protein]. (3R)-3-Hydroxytetradecanoyl-[acyl-carrier protein] + NADP+ <=> 3-Oxotetradecanoyl-[acp] + NADPH + H+ (R04566, EC 1.1.1.100). Catalysed by 3-oxoacyl-[acyl-carrier protein] reductase: GTO87_06320, fabG.
  (3R)-3-Hydroxytetradecanoyl-[acyl-carrier protein] <=> trans-Tetradec-2-enoyl-[acp]. (3R)-3-Hydroxytetradecanoyl-[acyl-carrier protein] <=> trans-Tetradec-2-enoyl-[acp] + H2O (R04568, EC 4.2.1.59). Catalysed by 3-hydroxyacyl-[acyl-carrier-protein] dehydratase: fabZ.
  trans-Tetradec-2-enoyl-[acp] <=> Tetradecanoyl-[acp]. Tetradecanoyl-[acp] + NAD+ <=> trans-Tetradec-2-enoyl-[acp] + NADH + H+ (R04966, EC 1.3.1.9). Catalysed by enoyl-[acyl-carrier protein] reductase I: fabI.
  trans-Tetradec-2-enoyl-[acp] <=> Tetradecanoyl-[acp]. Tetradecanoyl-[acp] + NADP+ <=> trans-Tetradec-2-enoyl-[acp] + NADPH + H+ (R04967, EC 1.3.1.10). Catalysed by enoyl-[acyl-carrier protein] reductase I: fabI.
  3-Oxohexadecanoyl-[acp] <=> (3R)-3-Hydroxypalmitoyl-[acyl-carrier protein]. (3R)-3-Hydroxypalmitoyl-[acyl-carrier protein] + NADP+ <=> 3-Oxohexadecanoyl-[acp] + NADPH + H+ (R04543, EC 1.1.1.100). Catalysed by 3-oxoacyl-[acyl-carrier protein] reductase: GTO87_06320, fabG.
  (3R)-3-Hydroxypalmitoyl-[acyl-carrier protein] <=> trans-Hexadec-2-enoyl-[acp]. (3R)-3-Hydroxypalmitoyl-[acyl-carrier protein] <=> trans-Hexadec-2-enoyl-[acp] + H2O (R04544, EC 4.2.1.59). Catalysed by 3-hydroxyacyl-[acyl-carrier-protein] dehydratase: fabZ.
  trans-Hexadec-2-enoyl-[acp] <=> Hexadecanoyl-[acp]. Hexadecanoyl-[acp] + NAD+ <=> trans-Hexadec-2-enoyl-[acp] + NADH + H+ (R04969, EC 1.3.1.9). Catalysed by enoyl-[acyl-carrier protein] reductase I: fabI.
  trans-Hexadec-2-enoyl-[acp] <=> Hexadecanoyl-[acp]. Hexadecanoyl-[acp] + NADP+ <=> trans-Hexadec-2-enoyl-[acp] + NADPH + H+ (R04970, EC 1.3.1.10). Catalysed by enoyl-[acyl-carrier protein] reductase I: fabI.
  Fumarate <=> (S)-Malate. (S)-Malate <=> Fumarate + H2O (R01082, EC 4.2.1.2). Catalysed by fumarate hydratase, class II: GTO87_01915.
  2-Hydroxymuconate <=> gamma-Oxalocrotonate (R03966, EC 5.3.2.6). Catalysed by 4-oxalocrotonate tautomerase: GTO87_04370.
  Acetaldehyde <=> Acetyl-CoA. Acetaldehyde + CoA + NAD+ <=> Acetyl-CoA + NADH + H+ (R00228, EC 1.2.1.10). Catalysed by acetaldehyde dehydrogenase / alcohol dehydrogenase: adhE (GTO87_08970).
  2-Hydroxy-5-methyl-cis,cis-muconate <=> 2-Oxo-5-methyl-cis-muconate (R05389, EC 5.3.2.6). Catalysed by 4-oxalocrotonate tautomerase: GTO87_04370.
  Pyruvate <=> Phosphoenolpyruvate. ATP + Pyruvate + H2O <=> AMP + Phosphoenolpyruvate + Orthophosphate (R00199, EC 2.7.9.2). Catalysed by pyruvate, water dikinase: ppsA (GTO87_02220).
  Pyruvate <=> Oxaloacetate. ATP + Pyruvate + HCO3- <=> ADP + Orthophosphate + Oxaloacetate (R00344, EC 6.4.1.1). Catalysed by pyruvate carboxylase: GTO87_05285.
  2-Oxoglutarate <=> L-Glutamate. L-Glutamate + NADP+ + H2O <=> 2-Oxoglutarate + Ammonia + NADPH + H+ (R00248, EC 1.4.1.4). Catalysed by glutamate dehydrogenase (NADP+): GTO87_08615.
  D-Erythrose 4-phosphate + Glycerone phosphate <=> Sedoheptulose 1,7-bisphosphate. Sedoheptulose 1,7-bisphosphate <=> Glycerone phosphate + D-Erythrose 4-phosphate (R01829, EC 4.1.2.13). Catalysed by fructose-bisphosphate aldolase, class II: fba, GTO87_08640, GTO87_08645.
  Dihydropteroate <=> Dihydrofolate. ATP + Dihydropteroate + L-Glutamate <=> ADP + Orthophosphate + Dihydrofolate (R02237, EC 6.3.2.12, 6.3.2.17). Catalysed by dihydrofolate synthase / folylpolyglutamate synthase: GTO87_05570.
  Dihydrofolate <=> Tetrahydrofolate. Tetrahydrofolate + NAD+ <=> Dihydrofolate + NADH + H+ (R00936, EC 1.5.1.3). Catalysed by dihydrofolate reductase: GTO87_04410.
  Dihydrofolate <=> Tetrahydrofolate. Tetrahydrofolate + NADP+ <=> Dihydrofolate + NADPH + H+ (R00939, EC 1.5.1.3). Catalysed by dihydrofolate reductase: GTO87_04410.
  L-Methionine <=> S-Adenosyl-L-methionine. Orthophosphate + Diphosphate + S-Adenosyl-L-methionine <=> ATP + L-Methionine + H2O (R00177, EC 2.5.1.6). Catalysed by S-adenosylmethionine synthetase: GTO87_02585.
  5'-Methylthioadenosine <=> 5-Methylthio-D-ribose. 5'-Methylthioadenosine + H2O <=> Adenine + 5-Methylthio-D-ribose (R01401, EC 3.2.2.9). Catalysed by adenosylhomocysteine nucleosidase: GTO87_05380.
  Aminoimidazole ribotide <=> 5-Carboxyamino-1-(5-phospho-D-ribosyl)imidazole. ATP + Aminoimidazole ribotide + HCO3- <=> ADP + Orthophosphate + 5-Carboxyamino-1-(5-phospho-D-ribosyl)imidazole (R07404, EC 6.3.4.18). Catalysed by 5-(carboxyamino)imidazole ribonucleotide synthase: GTO87_07020.
  1-(5'-Phosphoribosyl)-5-amino-4-(N-succinocarboxamide)-imidazole <=> 1-(5'-Phosphoribosyl)-5-amino-4-imidazolecarboxamide. 1-(5'-Phosphoribosyl)-5-amino-4-(N-succinocarboxamide)-imidazole <=> Fumarate + 1-(5'-Phosphoribosyl)-5-amino-4-imidazolecarboxamide (R04559, EC 4.3.2.2). Catalysed by adenylosuccinate lyase: purB.
  3-Methyl-2-oxobutanoic acid <=> L-Valine. L-Valine + 2-Oxoglutarate <=> 3-Methyl-2-oxobutanoic acid + L-Glutamate (R01214, EC 2.6.1.42). Catalysed by branched-chain amino acid aminotransferase: GTO87_08580.
  (S)-3-Methyl-2-oxopentanoic acid <=> L-Isoleucine. L-Isoleucine + 2-Oxoglutarate <=> (S)-3-Methyl-2-oxopentanoic acid + L-Glutamate (R02199, EC 2.6.1.42). Catalysed by branched-chain amino acid aminotransferase: GTO87_08580.
  5-Oxopentanoate <=> Glutarate. 5-Oxopentanoate + NAD+ + H2O <=> Glutarate + NADH + H+ (R02401, EC 1.2.1.20). Catalysed by succinate-semialdehyde dehydrogenase / glutarate-semialdehyde dehydrogenase: GTO87_00505.
  D-Glycerate <=> 2-Phospho-D-glycerate. D-Glycerate + ATP <=> 2-Phospho-D-glycerate + ADP (R08572, EC 2.7.1.165). Catalysed by glycerate 2-kinase: GTO87_06365.
  L-Glutamate <=> L-Glutamyl-tRNA(Glu). tRNA(Glu) + L-Glutamate + ATP <=> L-Glutamyl-tRNA(Glu) + Diphosphate + AMP (R05578, EC 6.1.1.24). Catalysed by nondiscriminating glutamyl-tRNA synthetase: GTO87_01615.
  Protoporphyrin <=> Heme. Protoporphyrin + Fe2+ <=> Heme + 2 H+ (R00310, EC 4.98.1.1). Catalysed by protoporphyrin/coproporphyrin ferrochelatase: GTO87_01745.
  Riboflavin <=> FMN. ATP + Riboflavin <=> ADP + FMN (R00549, EC 2.7.1.26). Catalysed by riboflavin kinase / FMN adenylyltransferase: ribF (GTO87_03175).
  FMN <=> FAD. ATP + FMN <=> Diphosphate + FAD (R00161, EC 2.7.7.2). Catalysed by riboflavin kinase / FMN adenylyltransferase: ribF.
  Adenylyl-[sulfur-carrier protein] <=> Thiocarboxy-[sulfur-carrier protein]. [Enzyme]-S-sulfanylcysteine + Adenylyl-[sulfur-carrier protein] + Reduced acceptor <=> AMP + Thiocarboxy-[sulfur-carrier protein] + [Enzyme]-cysteine + Acceptor (R07461, EC 2.8.1.4). Catalysed by tRNA uracil 4-sulfurtransferase: thiI (GTO87_05605).
  N-Succinyl-LL-2,6-diaminoheptanedioate <=> LL-2,6-Diaminoheptanedioate. N-Succinyl-LL-2,6-diaminoheptanedioate + H2O <=> Succinate + LL-2,6-Diaminoheptanedioate (R02734, EC 3.5.1.18). Catalysed by succinyl-diaminopimelate desuccinylase: GTO87_08030.
  L-Cystathionine <=> L-Homocysteine. L-Cystathionine + H2O <=> L-Homocysteine + Ammonia + Pyruvate (R01286, EC 4.4.1.13). Catalysed by cysteine-S-conjugate beta-lyase: GTO87_07610.
  Coproporphyrin III <=> Fe-coproporphyrin III. Fe-coproporphyrin III + 2 H+ <=> Coproporphyrin III + Fe2+ (R11329, EC 4.99.1.9). Catalysed by protoporphyrin/coproporphyrin ferrochelatase: GTO87_01745.
  Nicotinate D-ribonucleotide <=> Deamino-NAD+. ATP + Nicotinate D-ribonucleotide <=> Diphosphate + Deamino-NAD+ (R03005, EC 2.7.7.18). Catalysed by nicotinate-nucleotide adenylyltransferase: GTO87_03340.
  Deamino-NAD+ <=> NAD+. ATP + Deamino-NAD+ + Ammonia <=> AMP + Diphosphate + NAD+ (R00189, EC 6.3.1.5). Catalysed by NAD+ synthase: nadE (GTO87_01540).
  L-Leucine <=> 4-Methyl-2-oxopentanoate. L-Leucine + 2-Oxoglutarate <=> 4-Methyl-2-oxopentanoate + L-Glutamate (R01090, EC 2.6.1.42). Catalysed by branched-chain amino acid aminotransferase: GTO87_08580.
  D-Fructose 6-phosphate <=> D-Mannose 6-phosphate. D-Mannose 6-phosphate <=> D-Fructose 6-phosphate (R00772, EC 5.3.1.8). Catalysed by mannose-6-phosphate isomerase: manA (GTO87_07490).
  D-Glyceraldehyde 3-phosphate + Pyruvate <=> 1-Deoxy-D-xylulose 5-phosphate. Pyruvate + D-Glyceraldehyde 3-phosphate <=> 1-Deoxy-D-xylulose 5-phosphate + CO2 (R05636, EC 2.2.1.7). Catalysed by 1-deoxy-D-xylulose-5-phosphate synthase: GTO87_08985.
  4-(Cytidine 5'-diphospho)-2-C-methyl-D-erythritol <=> 2-Phospho-4-(cytidine 5'-diphospho)-2-C-methyl-D-erythritol. 4-(Cytidine 5'-diphospho)-2-C-methyl-D-erythritol + ATP <=> 2-Phospho-4-(cytidine 5'-diphospho)-2-C-methyl-D-erythritol + ADP (R05634, EC 2.7.1.148). Catalysed by 4-diphosphocytidyl-2-C-methyl-D-erythritol kinase: GTO87_01200.
  Anthraniloyl-CoA <=> 2-Methylquinolin-4-ol. Anthraniloyl-CoA + 2 Malonyl-CoA <=> 2-Methylquinolin-4-ol + 3 CO2 + 3 CoA (R12049, EC 2.3.1.-). Catalysed by acyl carrier protein: acpP (GTO87_03905), GTO87_08545.
  Thiamin monophosphate <=> Thiamine. Thiamin monophosphate + H2O <=> Thiamine + Orthophosphate (R02135, EC 3.1.3.100). Catalysed by ribosome biogenesis GTPase / thiamine phosphate phosphatase: rsgA (GTO87_03865).
  Thiamine <=> Thiamin diphosphate. ATP + Thiamine <=> AMP + Thiamin diphosphate (R00619, EC 2.7.6.2). Catalysed by thiamine pyrophosphokinase: GTO87_03875.
  S-Adenosyl-L-homocysteine <=> S-Ribosyl-L-homocysteine. S-Adenosyl-L-homocysteine + H2O <=> S-Ribosyl-L-homocysteine + Adenine (R00194, EC 3.2.2.9). Catalysed by adenosylhomocysteine nucleosidase: GTO87_05380.
  Ammonia <=> L-Glutamine. ATP + L-Glutamate + Ammonia <=> ADP + Orthophosphate + L-Glutamine (R00253, EC 6.3.1.2). Catalysed by glutamine synthetase: glnA (GTO87_03815), GTO87_06655.
  Ascorbate <=> L-Ascorbate 6-phosphate. Protein N(pi)-phospho-L-histidine + Ascorbate <=> Protein histidine + L-Ascorbate 6-phosphate (R07671, EC 2.7.1.194). Catalysed by ascorbate PTS system EIIB component: GTO87_08895; ascorbate PTS system EIIC component: GTO87_08890.
  L-Serine <=> Pyruvate. L-Serine <=> Pyruvate + Ammonia (R00220, EC 4.3.1.17). Catalysed by L-serine dehydratase: GTO87_02035, sdaAA (GTO87_02040).
  1D-myo-Inositol 3-phosphate <=> myo-Inositol. 1D-myo-Inositol 3-phosphate + H2O <=> myo-Inositol + Orthophosphate (R01187, EC 3.1.3.25). Catalysed by myo-inositol-1(or 4)-monophosphatase: GTO87_05300.
  (S)-1-Pyrroline-5-carboxylate <=> L-Proline. L-Proline + NADP+ <=> (S)-1-Pyrroline-5-carboxylate + NADPH + H+ (R01251, EC 1.5.1.2). Catalysed by pyrroline-5-carboxylate reductase: proC (GTO87_01530).
  UDP-alpha-D-galactose <=> UDP-glucose. UDP-glucose <=> UDP-alpha-D-galactose (R00291, EC 5.1.3.2). Catalysed by UDP-glucose 4-epimerase: galE (GTO87_04600), GTO87_06435.
  1-Acyl-sn-glycerol 3-phosphate <=> Phosphatidate. Phosphatidate + CoA <=> 1-Acyl-sn-glycerol 3-phosphate + Acyl-CoA (R02241, EC 2.3.1.51). Catalysed by 1-acyl-sn-glycerol-3-phosphate acyltransferase: GTO87_04140.
  (S)-1-Pyrroline-5-carboxylate <=> L-Proline. L-Proline + NAD+ <=> (S)-1-Pyrroline-5-carboxylate + NADH + H+ (R01248, EC 1.5.1.2). Catalysed by pyrroline-5-carboxylate reductase: proC.
  Succinate semialdehyde <=> Succinate. Succinate semialdehyde + NAD+ + H2O <=> Succinate + NADH + H+ (R00713, EC 1.2.1.16). Catalysed by succinate-semialdehyde dehydrogenase / glutarate-semialdehyde dehydrogenase: GTO87_00505.
  Succinate semialdehyde <=> Succinate. Succinate semialdehyde + NADP+ + H2O <=> Succinate + NADPH + H+ (R00714, EC 1.2.1.16, 1.2.1.79). Catalysed by succinate-semialdehyde dehydrogenase / glutarate-semialdehyde dehydrogenase: GTO87_00505.
  Phosphatidate <=> CDP-diacylglycerol. CTP + Phosphatidate <=> Diphosphate + CDP-diacylglycerol (R01799, EC 2.7.7.41). Catalysed by phosphatidate cytidylyltransferase: GTO87_03980.
  L-Ornithine <=> Putrescine. L-Ornithine <=> Putrescine + CO2 (R00670, EC 4.1.1.17). Catalysed by ornithine decarboxylase: speC (GTO87_00515), speC (GTO87_00635), GTO87_05675.
  D-Glucose 1-phosphate <=> D-Glucose 6-phosphate (R08639, EC 5.4.2.2). Catalysed by phosphoglucomutase: GTO87_02020.
  D-Ribose 5-phosphate <=> 5-Phospho-alpha-D-ribose 1-diphosphate. ATP + D-Ribose 5-phosphate <=> AMP + 5-Phospho-alpha-D-ribose 1-diphosphate (R01049, EC 2.7.6.1). Catalysed by ribose-phosphate pyrophosphokinase: prs (GTO87_00640), GTO87_01215.
  3-Oxostearoyl-[acp] <=> (3R)-3-Hydroxyoctadecanoyl-[acyl-carrier protein]. 3-Oxostearoyl-[acp] + NADPH + H+ <=> (3R)-3-Hydroxyoctadecanoyl-[acyl-carrier protein] + NADP+ (R07763, EC 1.1.1.100). Catalysed by 3-oxoacyl-[acyl-carrier protein] reductase: GTO87_06320, fabG.
  (3R)-3-Hydroxyoctadecanoyl-[acyl-carrier protein] <=> (2E)-Octadecenoyl-[acp]. (3R)-3-Hydroxyoctadecanoyl-[acyl-carrier protein] <=> (2E)-Octadecenoyl-[acp] + H2O (R07764, EC 2.3.1.-, 4.2.1.-). Catalysed by 3-hydroxyacyl-[acyl-carrier-protein] dehydratase: fabZ.
  (2E)-Octadecenoyl-[acp] <=> Octadecanoyl-[acyl-carrier protein]. (2E)-Octadecenoyl-[acp] + NADH + H+ <=> Octadecanoyl-[acyl-carrier protein] + NAD+ (R07765, EC 1.3.1.9). Catalysed by enoyl-[acyl-carrier protein] reductase I: fabI.
  CoA <=> Acyl-carrier protein. CoA + Apo-[acyl-carrier protein] <=> Adenosine 3',5'-bisphosphate + Acyl-carrier protein (R01625, EC 2.7.8.7). Catalysed by holo-[acyl-carrier protein] synthase: GTO87_01375.
  Propanoyl-CoA <=> Propanoyl phosphate. Propanoyl-CoA + Orthophosphate <=> Propanoyl phosphate + CoA (R00921, EC 2.3.1.8). Catalysed by phosphate acetyltransferase: pta.
  L-Glutamate <=> L-Glutamine. L-Glutamine + H2O <=> L-Glutamate + Ammonia (R00256, EC 6.3.5.5). Catalysed by carbamoyl-phosphate synthase large subunit: carB; carbamoyl-phosphate synthase small subunit: carA.
  L-Glutamate <=> D-Glutamate (R00260, EC 5.1.1.3). Catalysed by glutamate racemase: murI (GTO87_04585).
  Acetyl phosphate <=> Acetate. Acetyl phosphate + H2O <=> Acetate + Orthophosphate (R00317, EC 3.6.1.7). Catalysed by acylphosphatase: GTO87_05075.
  Pyruvate <=> (S)-Lactate. (S)-Lactate + NAD+ <=> Pyruvate + NADH + H+ (R00703, EC 1.1.1.27). Catalysed by L-lactate dehydrogenase: GTO87_00290, GTO87_01415.
  Pyruvate <=> (R)-Lactate. (R)-Lactate + NAD+ <=> Pyruvate + NADH + H+ (R00704, EC 1.1.1.28). Catalysed by D-lactate dehydrogenase: GTO87_02630.
  Pyruvate <=> L-Cysteine. L-Cysteine + H2O <=> Hydrogen sulfide + Pyruvate + Ammonia (R00782, EC 4.4.1.13). Catalysed by cysteine-S-conjugate beta-lyase: GTO87_07610.
  L-Cystine <=> Thiocysteine. L-Cystine + H2O <=> Pyruvate + Ammonia + Thiocysteine (R02408, EC 4.4.1.13). Catalysed by cysteine-S-conjugate beta-lyase: GTO87_07610.
  D-Alanine <=> D-Alanyl-D-alanine. ATP + 2 D-Alanine <=> ADP + Orthophosphate + D-Alanyl-D-alanine (R01150, EC 6.3.2.4). Catalysed by D-alanine-D-alanine ligase: GTO87_05685.
  D-Alanine <=> O-D-Alanyl-poly(ribitol phosphate). ATP + D-Alanine + Poly(ribitol phosphate) <=> AMP + Diphosphate + O-D-Alanyl-poly(ribitol phosphate) (R02718, EC 6.1.1.13). Catalysed by D-alanine--poly(phosphoribitol) ligase subunit 1: dltA (GTO87_03445); D-alanine--poly(phosphoribitol) ligase subunit 2: dltC (GTO87_03455).
  L-Cysteine + [Enzyme]-cysteine <=> [Enzyme]-S-sulfanylcysteine. [Enzyme]-cysteine + L-Cysteine <=> [Enzyme]-S-sulfanylcysteine + L-Alanine (R07460, EC 2.8.1.7). Catalysed by cysteine desulfurase: GTO87_05375, GTO87_05610.
  Phosphoenolpyruvate <=> Pyruvate. Nucleoside triphosphate + Pyruvate <=> NDP + Phosphoenolpyruvate (R02320, EC 2.7.1.40). Catalysed by pyruvate kinase: pyk.
  (S)-Malate <=> (S)-Lactate. (S)-Malate <=> (S)-Lactate + CO2 (R11074, EC 4.1.1.101). Catalysed by malolactic enzyme: maeA (GTO87_07040).
  (S)-3-Hydroxyisobutyrate <=> (S)-Methylmalonate semialdehyde. (S)-3-Hydroxyisobutyrate + NAD+ <=> (S)-Methylmalonate semialdehyde + NADH + H+ (R05066, EC 1.1.1.31). Catalysed by 3-hydroxyisobutyrate dehydrogenase: GTO87_08070.
  GTP <=> Guanosine 3'-diphosphate 5'-triphosphate. ATP + GTP <=> AMP + Guanosine 3'-diphosphate 5'-triphosphate (R00429, EC 2.7.6.5). Catalysed by GTP diphosphokinase / guanosine-3',5'-bis(diphosphate) 3'-diphosphatase: GTO87_04980; GTP pyrophosphokinase: GTO87_06390.
  Guanosine 3'-diphosphate 5'-triphosphate <=> Guanosine 3',5'-bis(diphosphate). Guanosine 3'-diphosphate 5'-triphosphate + H2O <=> Guanosine 3',5'-bis(diphosphate) + Orthophosphate (R03409, EC 3.6.1.11, 3.6.1.40). Catalysed by exopolyphosphatase / guanosine-5'-triphosphate,3'-diphosphate pyrophosphatase: GTO87_01035, GTO87_05995.
  Guanosine 3',5'-bis(diphosphate) <=> GDP. Guanosine 3',5'-bis(diphosphate) + H2O <=> GDP + Diphosphate (R00336, EC 3.1.7.2). Catalysed by GTP diphosphokinase / guanosine-3',5'-bis(diphosphate) 3'-diphosphatase: GTO87_04980.
  GDP <=> GTP. GTP + Pyruvate <=> GDP + Phosphoenolpyruvate (R00430, EC 2.7.1.40). Catalysed by pyruvate kinase: pyk.
  Guanine <=> GMP. GMP + Diphosphate <=> Guanine + 5-Phospho-alpha-D-ribose 1-diphosphate (R01229, EC 2.4.2.22, 2.4.2.8). Catalysed by hypoxanthine phosphoribosyltransferase: hpt (GTO87_01455); xanthine phosphoribosyltransferase: GTO87_07025.
  Xanthine <=> Xanthosine 5'-phosphate. Xanthosine 5'-phosphate + Diphosphate <=> Xanthine + 5-Phospho-alpha-D-ribose 1-diphosphate (R02142, EC 2.4.2.22, 2.4.2.8). Catalysed by hypoxanthine phosphoribosyltransferase: hpt; xanthine phosphoribosyltransferase: GTO87_07025.
  dGTP <=> dGMP. dGTP + H2O <=> dGMP + Diphosphate (R01855, EC 3.6.1.-). Catalysed by XTP/dITP diphosphohydrolase: GTO87_06210.
  GTP <=> dGTP. GTP + Formate <=> dGTP + CO2 + H2O (R11633, EC 1.1.98.6). Catalysed by ribonucleoside-triphosphate reductase (formate): nrdD (GTO87_06420).
  Dihydrofolate <=> Folate. Dihydrofolate + NAD+ <=> Folate + NADH + H+ (R02235, EC 1.5.1.3). Catalysed by dihydrofolate reductase: GTO87_04410.
  Folate <=> Tetrahydrofolate. Tetrahydrofolate + 2 NAD+ <=> Folate + 2 NADH + 2 H+ (R00937, EC 1.5.1.3). Catalysed by dihydrofolate reductase: GTO87_04410.
  Folinic acid <=> 5,10-Methenyltetrahydrofolate. ATP + Folinic acid + H+ <=> ADP + Orthophosphate + 5,10-Methenyltetrahydrofolate (R02301, EC 6.3.3.2). Catalysed by 5-formyltetrahydrofolate cyclo-ligase: GTO87_00380.
  Tetrahydrofolate <=> 10-Formyltetrahydrofolate. L-Methionyl-tRNA + 10-Formyltetrahydrofolate <=> Tetrahydrofolate + N-Formylmethionyl-tRNA (R03940, EC 2.1.2.9). Catalysed by methionyl-tRNA formyltransferase: GTO87_03845.
  Folate <=> Tetrahydrofolate. Tetrahydrofolate + 2 NADP+ <=> Folate + 2 NADPH + 2 H+ (R00940, EC 1.5.1.3). Catalysed by dihydrofolate reductase: GTO87_04410.
  Dihydrofolate <=> Folate. Dihydrofolate + NADP+ <=> Folate + NADPH + H+ (R02236, EC 1.5.1.3). Catalysed by dihydrofolate reductase: GTO87_04410.
  AMP <=> Adenine. AMP + Diphosphate <=> Adenine + 5-Phospho-alpha-D-ribose 1-diphosphate (R00190, EC 2.4.2.7). Catalysed by adenine phosphoribosyltransferase: GTO87_03435.
  dATP <=> dADP. dATP + Pyruvate <=> dADP + Phosphoenolpyruvate (R01138, EC 2.7.1.40). Catalysed by pyruvate kinase: pyk.
  dADP <=> dAMP. ATP + dAMP <=> ADP + dADP (R01547, EC 2.7.4.3). Catalysed by adenylate kinase: GTO87_07165.
  ATP <=> dATP. ATP + Formate <=> dATP + CO2 + H2O (R11634, EC 1.1.98.6). Catalysed by ribonucleoside-triphosphate reductase (formate): nrdD.
  Methanesulfonic acid <=> Sulfite. Methanesulfonic acid + Reduced FMN + Oxygen <=> FMN + Sulfite + H2O + Formaldehyde (R10206, EC 1.14.14.34, 1.14.14.5). Catalysed by FMN reductase: GTO87_01760.
  L-Methionine <=> L-Methionine S-oxide. L-Methionine + Thioredoxin disulfide + H2O <=> L-Methionine S-oxide + Thioredoxin (R02025, EC 1.8.4.14). Catalysed by L-methionine (R)-S-oxide reductase: GTO87_07775.
  1-(5'-Phosphoribosyl)-5-amino-4-imidazolecarboxamide <=> 5-Amino-4-imidazolecarboxyamide. 1-(5'-Phosphoribosyl)-5-amino-4-imidazolecarboxamide + Diphosphate <=> 5-Amino-4-imidazolecarboxyamide + 5-Phospho-alpha-D-ribose 1-diphosphate (R04378, EC 2.4.2.7). Catalysed by adenine phosphoribosyltransferase: GTO87_03435.
  Hypoxanthine <=> Adenine. Adenine + H2O <=> Hypoxanthine + Ammonia (R01244, EC 3.5.4.2). Catalysed by adenine deaminase: GTO87_07570; adenine deaminase: add (GTO87_08880).
  IMP <=> Hypoxanthine. IMP + Diphosphate <=> Hypoxanthine + 5-Phospho-alpha-D-ribose 1-diphosphate (R01132, EC 2.4.2.8). Catalysed by hypoxanthine phosphoribosyltransferase: hpt.
  Dimethylallyl diphosphate <=> tRNA containing 6-isopentenyladenosine. Dimethylallyl diphosphate + tRNA adenine <=> Diphosphate + tRNA containing 6-isopentenyladenosine (R01122, EC 2.5.1.75). Catalysed by tRNA dimethylallyltransferase: miaA (GTO87_03800).
  D-Fructose <=> D-Fructose 6-phosphate. ATP + D-Fructose <=> ADP + D-Fructose 6-phosphate (R00760, EC 2.7.1.4). Catalysed by fructokinase: GTO87_08355.
  D-Fructose 1-phosphate <=> Glycerone phosphate. D-Fructose 1-phosphate <=> Glycerone phosphate + D-Glyceraldehyde (R02568, EC 4.1.2.13). Catalysed by fructose-bisphosphate aldolase, class II: fba, GTO87_08640, GTO87_08645.
  D-Fructose 1-phosphate <=> D-Fructose 1,6-bisphosphate. ATP + D-Fructose 1-phosphate <=> ADP + D-Fructose 1,6-bisphosphate (R13203, EC 2.7.1.56). Catalysed by 1-phosphofructokinase: pfkB (GTO87_08165).

This pathway is Metabolic pathways - Ligilactobacillus saerimneri.
KEGG pathway lsw01100
